myo-inositol biosynthesis in Bifidobacterium adolescentis
Subsystem of protein (wtscott31/megasphaera-mjr8396c-gem), a genome-scale metabolic model of Bifidobacterium adolescentis. It holds 4 reactions and 1 gene.

1. 1D-myo-inositol-3-phosphate lyase (isomerizing) (rxn05072_c0), EC 5.5.1.4
   D-glucose-6-phosphate <=> Inositol 3-phosphate  (cytosol)
   Genes: WP_038443926.1
   KEGG R07324; MetaNetX MNXR101575

2. 1D-myo-inositol-3-phosphate lyase (isomerizing) (rxn15668_c0), EC 5.5.1.4
   6-O-phosphonato-alpha-D-glucopyranose <=> Inositol 3-phosphate  (cytosol)
   Genes: WP_038443926.1

3. 1D-myo-inositol-3-phosphate lyase (isomerizing) (rxn15669_c0), EC 5.5.1.4
   beta-D-Glucose 6-phosphate <=> Inositol 3-phosphate  (cytosol)
   Genes: WP_038443926.1

4. myo-Inositol Synthesis (rxn33927_c0), EC 5.5.1.4
   H2O + D-glucose-6-phosphate => Phosphate + L-Inositol  (cytosol)
   Genes: WP_038443926.1